A KEGG organism pathway
Organism: Alteromonas mediterranea U4 (Prokaryotes > Bacteria > other Gammaproteobacteria > Alteromonas) (part 1 of 2)
The steps and any description are KEGG's general ones. This genome's genes are matched to them by orthology.

## Reaction sequence 1
1) beta-D-Glucose 6-phosphate <=> D-Glucono-1,5-lactone 6-phosphate. beta-D-Glucose 6-phosphate + NADP+ <=> D-Glucono-1,5-lactone 6-phosphate + NADPH + H+ (R02736, EC 1.1.1.363, 1.1.1.49). Catalysed by glucose-6-phosphate 1-dehydrogenase: I607_11490. Alternatively: beta-D-Glucose 6-phosphate + NAD+ <=> D-Glucono-1,5-lactone 6-phosphate + NADH + H+ (R10907, EC 1.1.1.363). Catalysed by glucose-6-phosphate 1-dehydrogenase: I607_11490.
2) D-Glucono-1,5-lactone 6-phosphate <=> 6-Phospho-D-gluconate. D-Glucono-1,5-lactone 6-phosphate + H2O <=> 6-Phospho-D-gluconate (R02035, EC 3.1.1.31). Catalysed by 6-phosphogluconolactonase: I607_11485.
3) 6-Phospho-D-gluconate <=> D-Ribulose 5-phosphate. 6-Phospho-D-gluconate + NADP+ <=> D-Ribulose 5-phosphate + CO2 + NADPH + H+ (R01528, EC 1.1.1.44). Catalysed by 6-phosphogluconate dehydrogenase: I607_11440. Alternatively: 6-Phospho-D-gluconate + NAD+ <=> D-Ribulose 5-phosphate + CO2 + NADH + H+ (R10221, EC 1.1.1.343). Catalysed by 6-phosphogluconate dehydrogenase: I607_11440.
4) D-Ribulose 5-phosphate <=> D-Xylulose 5-phosphate (R01529, EC 5.1.3.1). Catalysed by ribulose-phosphate 3-epimerase: I607_02240.
5) From the product of step 3: D-Ribulose 5-phosphate <=> D-Ribose 5-phosphate. D-Ribose 5-phosphate <=> D-Ribulose 5-phosphate (R01056, EC 5.3.1.6). Catalysed by ribose 5-phosphate isomerase A: I607_14225.
6) D-Ribose 5-phosphate + D-Xylulose 5-phosphate <=> Sedoheptulose 7-phosphate + D-Glyceraldehyde 3-phosphate. Sedoheptulose 7-phosphate + D-Glyceraldehyde 3-phosphate <=> D-Ribose 5-phosphate + D-Xylulose 5-phosphate (R01641, EC 2.2.1.1). Catalysed by transketolase: I607_03965.
7) Sedoheptulose 7-phosphate + D-Glyceraldehyde 3-phosphate <=> D-Erythrose 4-phosphate + D-Fructose 6-phosphate (R08575, EC 2.2.1.2). Catalysed by transaldolase: I607_14690.
8) D-Erythrose 4-phosphate + D-Xylulose 5-phosphate <=> D-Fructose 6-phosphate + D-Glyceraldehyde 3-phosphate. D-Fructose 6-phosphate + D-Glyceraldehyde 3-phosphate <=> D-Erythrose 4-phosphate + D-Xylulose 5-phosphate (R01067, EC 2.2.1.1). Catalysed by transketolase: I607_03965.
9) D-Fructose 6-phosphate <=> alpha-D-Glucose 6-phosphate. alpha-D-Glucose 6-phosphate <=> D-Fructose 6-phosphate (R13199, EC 5.3.1.9). Catalysed by glucose-6-phosphate isomerase: pgi (I607_14695).
10) alpha-D-Glucose 6-phosphate <=> beta-D-Glucose 6-phosphate (R02739, EC 5.1.3.15, 5.3.1.9). Catalysed by glucose-6-phosphate 1-epimerase: I607_11465; glucose-6-phosphate isomerase: pgi.

## Reaction sequence 2
1) Oxaloacetate + Propanoyl-CoA <=> 2-Methylcitrate. 2-Methylcitrate + CoA <=> Propanoyl-CoA + Oxaloacetate + H2O (R00931, EC 2.3.3.5). Catalysed by 2-methylcitrate synthase: I607_14925.
2) 2-Methylcitrate <=> 2-Methyl-trans-aconitate. 2-Methylcitrate <=> 2-Methyl-trans-aconitate + H2O (R11263, EC 4.2.1.117). Catalysed by 2-methylcitrate dehydratase (2-methyl-trans-aconitate forming): I607_14930.
3) 2-Methyl-trans-aconitate <=> (Z)-But-2-ene-1,2,3-tricarboxylate (R11264, EC 5.3.3.-). Catalysed by 2-methylaconitate isomerase: I607_14935.
4) (Z)-But-2-ene-1,2,3-tricarboxylate <=> (2S,3R)-3-Hydroxybutane-1,2,3-tricarboxylate. (2S,3R)-3-Hydroxybutane-1,2,3-tricarboxylate <=> (Z)-But-2-ene-1,2,3-tricarboxylate + H2O (R04425, EC 4.2.1.99). Catalysed by aconitate hydratase 2 / 2-methylisocitrate dehydratase: I607_03520, I607_03550; aconitate hydratase A / 2-methylisocitrate dehydratase: I607_01960.
5) (2S,3R)-3-Hydroxybutane-1,2,3-tricarboxylate <=> Succinate. (2S,3R)-3-Hydroxybutane-1,2,3-tricarboxylate <=> Pyruvate + Succinate (R00409, EC 4.1.3.30). Catalysed by isocitrate/methylisocitrate lyase: I607_13185; methylisocitrate lyase: prpB (I607_14920).
6) Succinate <=> Fumarate. Quinone + Succinate <=> Hydroquinone + Fumarate (R02164, EC 1.3.5.1). Catalysed by succinate dehydrogenase flavoprotein subunit: sdhA (I607_09135); succinate dehydrogenase iron-sulfur subunit: I607_09140; succinate dehydrogenase cytochrome b subunit: I607_09125; succinate dehydrogenase membrane anchor subunit: I607_09130.
7) Fumarate <=> (S)-Malate. (S)-Malate <=> Fumarate + H2O (R01082, EC 4.2.1.2). Catalysed by fumarate hydratase, class I: I607_09610; fumarate hydratase, class II: I607_15135.
8) (S)-Malate <=> Oxaloacetate. (S)-Malate + NAD+ <=> Oxaloacetate + NADH + H+ (R00342, EC 1.1.1.37). Catalysed by malate dehydrogenase: I607_16440.

## Reaction sequence 3
1) beta-D-Glucose 6-phosphate <=> D-Glucono-1,5-lactone 6-phosphate. Reaction R02736 (I607_11490), as in step 1 of reaction sequence 1.
2) D-Glucono-1,5-lactone 6-phosphate <=> 6-Phospho-D-gluconate. Reaction R02035 (I607_11485), as in step 2 of reaction sequence 1.
3) 6-Phospho-D-gluconate <=> 2-Dehydro-3-deoxy-6-phospho-D-gluconate. 6-Phospho-D-gluconate <=> 2-Dehydro-3-deoxy-6-phospho-D-gluconate + H2O (R02036, EC 4.2.1.12). Catalysed by phosphogluconate dehydratase: I607_11480.
4) 2-Dehydro-3-deoxy-6-phospho-D-gluconate <=> D-Glyceraldehyde 3-phosphate + Pyruvate (R05605, EC 4.1.2.14). Catalysed by 2-dehydro-3-deoxyphosphogluconate aldolase / (4S)-4-hydroxy-2-oxoglutarate aldolase: I607_11470, I607_11625, I607_15830.

## Reaction sequence 4
1) Sulfate <=> Adenylyl sulfate. ATP + Sulfate <=> Diphosphate + Adenylyl sulfate (R00529, EC 2.7.7.4). Catalysed by sulfate adenylyltransferase subunit 1: I607_05870; sulfate adenylyltransferase subunit 2: I607_05885.
2) Adenylyl sulfate <=> 3'-Phosphoadenylyl sulfate. ATP + Adenylyl sulfate <=> ADP + 3'-Phosphoadenylyl sulfate (R00509, EC 2.7.1.25). Catalysed by adenylylsulfate kinase: I607_05880.
3) 3'-Phosphoadenylyl sulfate <=> Sulfite. Thioredoxin + 3'-Phosphoadenylyl sulfate <=> Thioredoxin disulfide + Sulfite + Adenosine 3',5'-bisphosphate (R02021, EC 1.8.4.8). Catalysed by phosphoadenosine phosphosulfate reductase: I607_15990.
4) Sulfite <=> Hydrogen sulfide. Hydrogen sulfide + 3 NADP+ + 3 H2O <=> Sulfite + 3 NADPH + 3 H+ (R00858, EC 1.8.1.2). Catalysed by sulfite reductase (NADPH) flavoprotein alpha-component: I607_16000; sulfite reductase (NADPH) hemoprotein beta-component: I607_15995.

## Reaction sequence 5
1) Acetyl-CoA <=> Acetyl phosphate. Acetyl-CoA + Orthophosphate <=> CoA + Acetyl phosphate (R00230, EC 2.3.1.8). Catalysed by phosphate acetyltransferase: I607_06795.
2) Acetyl phosphate <=> Acetate. ATP + Acetate <=> ADP + Acetyl phosphate (R00315, EC 2.7.2.1). Catalysed by acetate kinase: I607_06790.

## Reaction sequence 6 (genes listed for only part of it)
1) CO2 + D-Ribulose 1,5-bisphosphate <=> 3-Phospho-D-glycerate. Reaction R00024. No gene is listed for this step.
2) 3-Phospho-D-glycerate <=> 3-Phospho-D-glyceroyl phosphate. ATP + 3-Phospho-D-glycerate <=> ADP + 3-Phospho-D-glyceroyl phosphate (R01512, EC 2.7.2.3). Catalysed by phosphoglycerate kinase: pgk (I607_03975).
3) 3-Phospho-D-glyceroyl phosphate <=> D-Glyceraldehyde 3-phosphate. D-Glyceraldehyde 3-phosphate + Orthophosphate + NAD+ <=> 3-Phospho-D-glyceroyl phosphate + NADH + H+ (R01061, EC 1.2.1.12). Catalysed by glyceraldehyde 3-phosphate dehydrogenase (phosphorylating): I607_11425, I607_11460.
4) D-Glyceraldehyde 3-phosphate <=> Glycerone phosphate (R01015, EC 5.3.1.1). Catalysed by triosephosphate isomerase (TIM): I607_08720.
5) D-Glyceraldehyde 3-phosphate + Glycerone phosphate <=> D-Fructose 1,6-bisphosphate. D-Fructose 1,6-bisphosphate <=> Glycerone phosphate + D-Glyceraldehyde 3-phosphate (R01068, EC 4.1.2.13). Catalysed by fructose-bisphosphate aldolase, class I: I607_03980.
6) D-Fructose 1,6-bisphosphate <=> D-Fructose 6-phosphate. D-Fructose 1,6-bisphosphate + H2O <=> D-Fructose 6-phosphate + Orthophosphate (R00762, EC 3.1.3.11). Catalysed by fructose-1,6-bisphosphatase I: I607_01010.
7) D-Fructose 6-phosphate + D-Glyceraldehyde 3-phosphate <=> D-Erythrose 4-phosphate + D-Xylulose 5-phosphate. Reaction R01067 (I607_03965), as in step 8 of reaction sequence 1.
8) D-Erythrose 4-phosphate + Glycerone phosphate <=> Sedoheptulose 1,7-bisphosphate. Sedoheptulose 1,7-bisphosphate <=> Glycerone phosphate + D-Erythrose 4-phosphate (R01829, EC 4.1.2.13). Catalysed by fructose-bisphosphate aldolase, class I: I607_03980.
9) From the product of step 7: D-Erythrose 4-phosphate + D-Fructose 6-phosphate <=> Sedoheptulose 7-phosphate + D-Glyceraldehyde 3-phosphate. Reaction R08575 (I607_14690), as in step 7 of reaction sequence 1.
10) From the product of step 8: Sedoheptulose 1,7-bisphosphate <=> Sedoheptulose 7-phosphate. Reaction R01845. No gene is listed for this step.
11) Sedoheptulose 7-phosphate + D-Glyceraldehyde 3-phosphate <=> D-Ribose 5-phosphate + D-Xylulose 5-phosphate. Reaction R01641 (I607_03965), as in step 6 of reaction sequence 1.
12) D-Ribose 5-phosphate <=> D-Ribulose 5-phosphate. Reaction R01056 (I607_14225), as in step 5 of reaction sequence 1.
13) From the product of step 11: D-Xylulose 5-phosphate <=> D-Ribulose 5-phosphate. Reaction R01529 (I607_02240), as in step 4 of reaction sequence 1.
14) D-Ribulose 5-phosphate <=> D-Ribulose 1,5-bisphosphate. ATP + D-Ribulose 5-phosphate <=> ADP + D-Ribulose 1,5-bisphosphate (R01523, EC 2.7.1.19). Catalysed by phosphoribulokinase: I607_18440.

## Reaction sequence 7 (genes listed for only part of it)
1) Acetyl-CoA <=> Pyruvate. Reaction R01196 or R10866. No gene is listed for this step.
2) Pyruvate <=> Phosphoenolpyruvate. ATP + Pyruvate + H2O <=> AMP + Phosphoenolpyruvate + Orthophosphate (R00199, EC 2.7.9.2). Catalysed by pyruvate, water dikinase: I607_08450.
3) Phosphoenolpyruvate <=> Oxaloacetate. Orthophosphate + Oxaloacetate <=> H2O + Phosphoenolpyruvate + CO2 (R00345, EC 4.1.1.31). Catalysed by phosphoenolpyruvate carboxylase: I607_16425.
4) Oxaloacetate <=> (S)-Malate. Reaction R00342 (I607_16440), as in step 8 of reaction sequence 2.
5) (S)-Malate <=> Fumarate. Reaction R01082 (I607_09610, I607_15135), as in step 7 of reaction sequence 2.
6) Fumarate <=> Succinate. Reaction R02164 (sdhA, I607_09140, I607_09125, I607_09130), as in step 6 of reaction sequence 2.
7) Succinate <=> Succinyl-CoA. ATP + Succinate + CoA <=> ADP + Orthophosphate + Succinyl-CoA (R00405, EC 6.2.1.5). Catalysed by succinyl-CoA synthetase alpha subunit: I607_09160; succinyl-CoA synthetase beta subunit: I607_09155.
8) Succinyl-CoA <=> 2-Oxoglutarate. Reaction R01197. No gene is listed for this step.
9) 2-Oxoglutarate <=> Isocitrate. Isocitrate + NADP+ <=> 2-Oxoglutarate + CO2 + NADPH + H+ (R00267, EC 1.1.1.42). Catalysed by isocitrate dehydrogenase: I607_08520.
10) Isocitrate <=> cis-Aconitate. Isocitrate <=> cis-Aconitate + H2O (R01900, EC 4.2.1.3). Catalysed by aconitate hydratase: I607_01960; aconitate hydratase 2 / 2-methylisocitrate dehydratase: I607_03520, I607_03550.
11) cis-Aconitate <=> Citrate. Citrate <=> cis-Aconitate + H2O (R01325, EC 4.2.1.3). Catalysed by aconitate hydratase: I607_01960; aconitate hydratase 2 / 2-methylisocitrate dehydratase: I607_03520, I607_03550.
12) Citrate <=> (3S)-Citryl-CoA. Reaction R01322. No gene is listed for this step.
13) (3S)-Citryl-CoA <=> Oxaloacetate + Acetyl-CoA. Reaction R00354. No gene is listed for this step.

## Reaction sequence 8 (genes listed for only part of it)
1) Glycine <=> L-Serine. 5,10-Methylenetetrahydrofolate + Glycine + H2O <=> Tetrahydrofolate + L-Serine (R00945, EC 2.1.2.1). Catalysed by glycine hydroxymethyltransferase: glyA (I607_12590).
2) L-Serine <=> Hydroxypyruvate. L-Serine + Glyoxylate <=> Hydroxypyruvate + Glycine (R00588, EC 2.6.1.45). Catalysed by alanine-glyoxylate transaminase / serine-glyoxylate transaminase / serine-pyruvate transaminase: I607_09665.
3) Hydroxypyruvate <=> D-Glycerate. D-Glycerate + NAD+ <=> Hydroxypyruvate + NADH + H+ (R01388, EC 1.1.1.29). Catalysed by glycerate dehydrogenase: I607_18870.
4) D-Glycerate <=> 2-Phospho-D-glycerate. D-Glycerate + ATP <=> 2-Phospho-D-glycerate + ADP (R08572, EC 2.7.1.165). Catalysed by glycerate 2-kinase: I607_14950.
5) 2-Phospho-D-glycerate <=> Phosphoenolpyruvate. 2-Phospho-D-glycerate <=> Phosphoenolpyruvate + H2O (R00658, EC 4.2.1.11). Catalysed by enolase 1/2/3: eno (I607_04345).
6) Phosphoenolpyruvate <=> Oxaloacetate. Reaction R00345 (I607_16425), as in step 3 of reaction sequence 7.
7) Oxaloacetate <=> (S)-Malate. Reaction R00342 (I607_16440), as in step 8 of reaction sequence 2.
8) (S)-Malate <=> L-Malyl-CoA. Reaction R01256. No gene is listed for this step.
9) L-Malyl-CoA <=> Glyoxylate. Reaction R00473. No gene is listed for this step.
10) Glyoxylate <=> Glycine. Reaction R00588 (I607_09665), as in step 2 of reaction sequence 8.

## Reaction sequence 9 (genes listed for only part of it)
1) D-Galacturonate <=> D-Tagaturonate (R01983, EC 5.3.1.12). Catalysed by glucuronate isomerase: I607_11615.
2) D-Tagaturonate <=> D-Altronate. Reaction R02555. No gene is listed for this step.
3) D-Altronate <=> 2-Dehydro-3-deoxy-D-gluconate. D-Altronate <=> 2-Dehydro-3-deoxy-D-gluconate + H2O (R01540, EC 4.2.1.7). Catalysed by altronate hydrolase: I607_11610.
4) 2-Dehydro-3-deoxy-D-gluconate <=> 2-Dehydro-3-deoxy-6-phospho-D-gluconate. ATP + 2-Dehydro-3-deoxy-D-gluconate <=> ADP + 2-Dehydro-3-deoxy-6-phospho-D-gluconate (R01541, EC 2.7.1.45). Catalysed by 2-dehydro-3-deoxygluconokinase: I607_11630, I607_15835.
5) 2-Dehydro-3-deoxy-6-phospho-D-gluconate <=> Pyruvate + D-Glyceraldehyde 3-phosphate. Reaction R05605 (I607_11470, I607_11625, I607_15830), as in step 4 of reaction sequence 3.

## Reaction sequence 10 (genes listed for only part of it)
1) S,S-Dimethyl-beta-propiothetin <=> Dimethyl sulfide + 3-Hydroxypropanoate. Reaction R13452. No gene is listed for this step.
2) 3-Hydroxypropanoate <=> 3-Oxopropanoate (R13457). Catalysed by 3-hydroxypropionate dehydrogenase: I607_06680.
3) 3-Oxopropanoate <=> Acetyl-CoA. 3-Oxopropanoate + CoA + NAD+ <=> Acetyl-CoA + CO2 + NADH + H+ (R00705, EC 1.2.1.18, 1.2.1.27). Catalysed by malonate-semialdehyde dehydrogenase (acetylating) / methylmalonate-semialdehyde dehydrogenase: I607_15690, I607_16295. Alternatively: 3-Oxopropanoate + CoA + NADP+ <=> Acetyl-CoA + CO2 + NADPH + H+ (R00706, EC 1.2.1.18). Catalysed by malonate-semialdehyde dehydrogenase (acetylating) / methylmalonate-semialdehyde dehydrogenase: I607_15690, I607_16295.

## Reaction sequence 11
1) Nitrate <=> Nitrite. Nitrite + Acceptor + H2O <=> Nitrate + Reduced acceptor (R00798, EC 1.7.99.-). Catalysed by assimilatory nitrate reductase catalytic subunit: I607_03220.
2) Nitrite <=> Ammonia. Ammonia + 3 NAD+ + 2 H2O <=> Nitrite + 3 NADH + 3 H+ (R00787, EC 1.7.1.15). Catalysed by nitrite reductase (NADH) large subunit: I607_03210; nitrite reductase (NADH) small subunit: I607_03215.

## Further reactions
Acetyl-CoA <=> Malonyl-CoA. ATP + Acetyl-CoA + HCO3- <=> ADP + Orthophosphate + Malonyl-CoA (R00742, EC 6.4.1.2). Catalysed by acetyl-CoA carboxylase, biotin carboxylase subunit: I607_18340; acetyl-CoA carboxylase carboxyl transferase subunit alpha: I607_04670; acetyl-CoA carboxylase carboxyl transferase subunit beta: I607_11920; acetyl-CoA carboxylase biotin carboxyl carrier protein: I607_18335.
3-Hydroxypropionyl-CoA <=> Propenoyl-CoA. 3-Hydroxypropionyl-CoA <=> Propenoyl-CoA + H2O (R03045, EC 4.2.1.17). Catalysed by 3-hydroxyacyl-CoA dehydrogenase / enoyl-CoA hydratase / 3-hydroxybutyryl-CoA epimerase: fadJ (I607_05950).
Propenoyl-CoA <=> Propanoyl-CoA. Propanoyl-CoA + NADP+ <=> Propenoyl-CoA + NADPH + H+ (R00919, EC 1.3.1.-). Catalysed by acrylyl-CoA reductase (NADPH): I607_11860.
Crotonoyl-CoA <=> (S)-3-Hydroxybutanoyl-CoA. (S)-3-Hydroxybutanoyl-CoA <=> Crotonoyl-CoA + H2O (R03026, EC 4.2.1.17). Catalysed by 3-hydroxyacyl-CoA dehydrogenase / enoyl-CoA hydratase / 3-hydroxybutyryl-CoA epimerase: fadJ.
(S)-3-Hydroxybutanoyl-CoA <=> Acetoacetyl-CoA. (S)-3-Hydroxybutanoyl-CoA + NAD+ <=> Acetoacetyl-CoA + NADH + H+ (R01975, EC 1.1.1.35). Catalysed by 3-hydroxyacyl-CoA dehydrogenase / enoyl-CoA hydratase / 3-hydroxybutyryl-CoA epimerase: fadJ; 3-hydroxyacyl-CoA dehydrogenase: I607_08095.
Acetoacetyl-CoA <=> Acetyl-CoA. 2 Acetyl-CoA <=> CoA + Acetoacetyl-CoA (R00238, EC 2.3.1.16, 2.3.1.9). Catalysed by acetyl-CoA C-acetyltransferase: I607_07760, I607_08100; acetyl-CoA acyltransferase: I607_08100, fadI (I607_05945).
2-Hydroxy-2,4-pentadienoate <=> 4-Hydroxy-2-oxopentanoate. 2-Hydroxy-2,4-pentadienoate + H2O <=> 4-Hydroxy-2-oxopentanoate (R02601, EC 4.2.1.80). Catalysed by 2-keto-4-pentenoate hydratase: I607_15790.
Oxaloacetate + Acetyl-CoA <=> Citrate. Citrate + CoA <=> Acetyl-CoA + H2O + Oxaloacetate (R00351, EC 2.3.3.1, 2.3.3.5). Catalysed by citrate synthase: I607_09120; 2-methylcitrate synthase: I607_14925.
Isocitrate <=> Oxalosuccinate. Isocitrate + NADP+ <=> Oxalosuccinate + NADPH + H+ (R01899, EC 1.1.1.42). Catalysed by isocitrate dehydrogenase: I607_08520.
Oxalosuccinate <=> 2-Oxoglutarate. Oxalosuccinate <=> 2-Oxoglutarate + CO2 (R00268, EC 1.1.1.42). Catalysed by isocitrate dehydrogenase: I607_08520.
2-Oxoglutarate <=> L-Glutamate. L-Glutamate + NADP+ + H2O <=> 2-Oxoglutarate + Ammonia + NADPH + H+ (R00248, EC 1.4.1.13, 1.4.1.4). Catalysed by glutamate dehydrogenase (NADP+): I607_08745; glutamate synthase (NADPH) large chain: gltB (I607_14995); glutamate synthase (NADPH) small chain: gltD (I607_15000).
5-Oxopentanoate <=> Glutarate. 5-Oxopentanoate + NAD+ + H2O <=> Glutarate + NADH + H+ (R02401, EC 1.2.1.20). Catalysed by succinate-semialdehyde dehydrogenase / glutarate-semialdehyde dehydrogenase: I607_18555.
L-Lysine <=> D-Lysine (R00460, EC 5.1.1.10). Catalysed by amino-acid racemase: I607_18705.
5-Carboxy-2-pentenoyl-CoA <=> (3S)-3-Hydroxyadipyl-CoA. 5-Carboxy-2-pentenoyl-CoA + H2O <=> (3S)-3-Hydroxyadipyl-CoA (R06942, EC 4.2.1.17). Catalysed by 3-hydroxyacyl-CoA dehydrogenase / enoyl-CoA hydratase / 3-hydroxybutyryl-CoA epimerase: fadJ.
(3S)-3-Hydroxyadipyl-CoA <=> 3-Oxoadipyl-CoA. (3S)-3-Hydroxyadipyl-CoA + NAD+ <=> 3-Oxoadipyl-CoA + NADH + H+ (R06941, EC 1.1.1.35). Catalysed by 3-hydroxyacyl-CoA dehydrogenase / enoyl-CoA hydratase / 3-hydroxybutyryl-CoA epimerase: fadJ.
3-Oxoadipyl-CoA <=> Succinyl-CoA. Succinyl-CoA + Acetyl-CoA <=> CoA + 3-Oxoadipyl-CoA (R00829, EC 2.3.1.16). Catalysed by acetyl-CoA acyltransferase: I607_08100, fadI.
Acetate <=> Acetyl-CoA. ATP + Acetate + CoA <=> AMP + Diphosphate + Acetyl-CoA (R00235, EC 6.2.1.1). Catalysed by acetyl-CoA synthetase: I607_16555.
10-Formyltetrahydrofolate <=> 5,10-Methenyltetrahydrofolate. 5,10-Methenyltetrahydrofolate + H2O <=> 10-Formyltetrahydrofolate + H+ (R01655, EC 3.5.4.9). Catalysed by methylenetetrahydrofolate dehydrogenase (NADP+) / methenyltetrahydrofolate cyclohydrolase: I607_12885.
5,10-Methenyltetrahydrofolate <=> 5,10-Methylenetetrahydrofolate. 5,10-Methylenetetrahydrofolate + NADP+ <=> 5,10-Methenyltetrahydrofolate + NADPH (R01220, EC 1.5.1.5). Catalysed by methylenetetrahydrofolate dehydrogenase (NADP+) / methenyltetrahydrofolate cyclohydrolase: I607_12885.
5,10-Methylenetetrahydrofolate <=> 5-Methyltetrahydrofolate. 5-Methyltetrahydrofolate + NAD+ <=> 5,10-Methylenetetrahydrofolate + NADH + H+ (R07168, EC 1.5.1.54). Catalysed by methylenetetrahydrofolate reductase (NADH): I607_17230.
(2R)-3-Sulfolactate <=> 3-Sulfopyruvate. (2R)-3-Sulfolactate + NAD+ <=> 3-Sulfopyruvate + NADH + H+ (R07136, EC 1.1.1.37). Catalysed by malate dehydrogenase: I607_16440.
L-Aspartate <=> 4-Phospho-L-aspartate. ATP + L-Aspartate <=> ADP + 4-Phospho-L-aspartate (R00480, EC 2.7.2.4). Catalysed by aspartate kinase: I607_03560; bifunctional aspartokinase / homoserine dehydrogenase 1: thrA (I607_14720).
4-Phospho-L-aspartate <=> L-Aspartate 4-semialdehyde. L-Aspartate 4-semialdehyde + Orthophosphate + NADP+ <=> 4-Phospho-L-aspartate + NADPH + H+ (R02291, EC 1.2.1.11). Catalysed by aspartate-semialdehyde dehydrogenase: I607_06260, I607_11940.
D-Fructose 6-phosphate <=> D-Fructose 1,6-bisphosphate. ATP + D-Fructose 6-phosphate <=> ADP + D-Fructose 1,6-bisphosphate (R00756, EC 2.7.1.11). Catalysed by 6-phosphofructokinase 1: I607_09370.
Oxaloacetate <=> Phosphoenolpyruvate. ATP + Oxaloacetate <=> ADP + Phosphoenolpyruvate + CO2 (R00341, EC 4.1.1.49). Catalysed by phosphoenolpyruvate carboxykinase (ATP): I607_18475.
(S)-Malate <=> Pyruvate + CO2. (S)-Malate + NADP+ <=> Pyruvate + CO2 + NADPH + H+ (R00216, EC 1.1.1.40). Catalysed by malate dehydrogenase (oxaloacetate-decarboxylating)(NADP+): I607_17220.
3-(Methylthio)propanoyl-CoA <=> 3-(Methylthio)acryloyl-CoA. 3-(Methylthio)propanoyl-CoA + Acceptor <=> 3-(Methylthio)acryloyl-CoA + Reduced acceptor (R11130, EC 1.3.99.41). Catalysed by 3-(methylsulfanyl)propanoyl-CoA dehydrogenase: I607_03295, I607_08105.
Acetaldehyde <=> Acetate. Acetaldehyde + NAD+ + H2O <=> Acetate + NADH + H+ (R00710, EC 1.2.1.3). Catalysed by aldehyde dehydrogenase (NAD+): I607_02635.
Acetaldehyde <=> Acetate. Acetaldehyde + NADP+ + H2O <=> Acetate + NADPH + H+ (R00711, EC 1.2.1.-). Catalysed by aldehyde dehydrogenase: I607_15665.
Glycolate <=> Glyoxylate. Glycolate + NAD+ <=> Glyoxylate + NADH + H+ (R00717, EC 1.1.1.29). Catalysed by glycerate dehydrogenase: I607_18870.
Fumarate + Acetoacetate <=> 4-Fumarylacetoacetate. Acetoacetate + Fumarate <=> 4-Fumarylacetoacetate + H2O (R01364, EC 3.7.1.2). Catalysed by fumarylacetoacetate (FAA) hydrolase: I607_05340.
(S)-Malate <=> Glyoxylate. (S)-Malate + CoA <=> Acetyl-CoA + H2O + Glyoxylate (R00472, EC 2.3.3.9). Catalysed by malate synthase: I607_13195.
Pyruvate <=> Phosphoenolpyruvate. ATP + Pyruvate <=> ADP + Phosphoenolpyruvate (R00200, EC 2.7.1.40). Catalysed by pyruvate kinase: I607_11500.
Pyruvate <=> Acetyl-CoA. Pyruvate + CoA + NAD+ <=> Acetyl-CoA + CO2 + NADH + H+ (R00209, EC 1.2.1.104). Catalysed by pyruvate dehydrogenase E1 component: aceE (I607_14290); dihydrolipoyl dehydrogenase: I607_09870, I607_14280; pyruvate dehydrogenase E2 component (dihydrolipoyllysine-residue acetyltransferase): I607_14285.
Succinate semialdehyde <=> Succinate. Succinate semialdehyde + NAD+ + H2O <=> Succinate + NADH + H+ (R00713, EC 1.2.1.16). Catalysed by succinate-semialdehyde dehydrogenase / glutarate-semialdehyde dehydrogenase: I607_18555.
Succinate semialdehyde <=> Succinate. Succinate semialdehyde + NADP+ + H2O <=> Succinate + NADPH + H+ (R00714, EC 1.2.1.16, 1.2.1.79). Catalysed by succinate-semialdehyde dehydrogenase / glutarate-semialdehyde dehydrogenase: I607_18555.
L-Glutamate <=> L-Glutamine. 2 L-Glutamate + NADP+ <=> L-Glutamine + 2-Oxoglutarate + NADPH + H+ (R00114, EC 1.4.1.13). Catalysed by glutamate synthase (NADPH) large chain: gltB; glutamate synthase (NADPH) small chain: gltD.
L-Glutamate <=> 2-Oxoglutarate. L-Glutamate + NAD+ + H2O <=> 2-Oxoglutarate + Ammonia + NADH + H+ (R00243, EC 1.4.1.2). Catalysed by glutamate dehydrogenase: I607_09735.
2-Oxoglutarate <=> Succinyl-CoA. 2-Oxoglutarate + CoA + NAD+ <=> Succinyl-CoA + CO2 + NADH + H+ (R08549, EC 1.2.1.105). Catalysed by 2-oxoglutarate dehydrogenase E1 component: sucA (I607_09145); dihydrolipoyl dehydrogenase: I607_09870, I607_14280; 2-oxoglutarate dehydrogenase E2 component (dihydrolipoamide succinyltransferase): I607_09150.
L-Glutamate <=> 4-Aminobutanoate. L-Glutamate <=> 4-Aminobutanoate + CO2 (R00261, EC 4.1.1.15). Catalysed by glutamate decarboxylase: I607_17360.
L-Glutamate <=> L-Glutamyl-tRNA(Glu). tRNA(Glu) + L-Glutamate + ATP <=> L-Glutamyl-tRNA(Glu) + Diphosphate + AMP (R05578, EC 6.1.1.17). Catalysed by glutamyl-tRNA synthetase: gltX (I607_06490).
L-Glutamyl-tRNA(Glu) <=> (S)-4-Amino-5-oxopentanoate. L-Glutamyl-tRNA(Glu) + NADPH + H+ <=> (S)-4-Amino-5-oxopentanoate + tRNA(Glu) + NADP+ (R04109, EC 1.2.1.70). Catalysed by glutamyl-tRNA reductase: I607_06945.
(S)-4-Amino-5-oxopentanoate <=> 5-Aminolevulinate. 5-Aminolevulinate <=> (S)-4-Amino-5-oxopentanoate (R02272, EC 5.4.3.8). Catalysed by glutamate-1-semialdehyde 2,1-aminomutase: I607_02150.
5-Aminolevulinate <=> Porphobilinogen. 2 5-Aminolevulinate <=> Porphobilinogen + 2 H2O (R00036, EC 4.2.1.24). Catalysed by porphobilinogen synthase: I607_02535.

Name of this pathway: Microbial metabolism in diverse environments - Alteromonas mediterranea U4
KEGG pathway amal01120
Class: Pathway map
